A KEGG organism pathway
Organism: Hymenobacter sp. APR13 (Prokaryotes > Bacteria > Bacteroidota > Hymenobacter)
Genes are placed on KEGG's reference pathway by orthology. The organism may not use every step.

Reaction sequence 1:
1) L-Serine => O-Acetyl-L-serine. L-Serine + Acetyl-CoA <=> O-Acetyl-L-serine + CoA (R00586, EC 2.3.1.30). Catalysed by serine O-acetyltransferase: N008_04035.
2) O-Acetyl-L-serine + Hydrogen sulfide => L-Cysteine. O-Acetyl-L-serine + Hydrogen sulfide <=> L-Cysteine + Acetate (R00897, EC 2.5.1.47). Catalysed by cysteine synthase: N008_04040.

Reaction sequence 2 (genes listed for only part of it):
1) Sulfate <=> Adenylyl sulfate. ATP + Sulfate <=> Diphosphate + Adenylyl sulfate (R00529, EC 2.7.7.4). Catalysed by sulfate adenylyltransferase subunit 1: N008_15445; sulfate adenylyltransferase subunit 2: N008_15450.
2) Adenylyl sulfate => 3'-Phosphoadenylyl sulfate. Reaction R00509. No gene is listed for this step.
3) 3'-Phosphoadenylyl sulfate => Sulfite. Thioredoxin + 3'-Phosphoadenylyl sulfate <=> Thioredoxin disulfide + Sulfite + Adenosine 3',5'-bisphosphate (R02021, EC 1.8.4.8). Catalysed by phosphoadenosine phosphosulfate reductase: N008_15455.
4) Sulfite <=> Hydrogen sulfide. Hydrogen sulfide + 3 NADP+ + 3 H2O <=> Sulfite + 3 NADPH + 3 H+ (R00858, EC 1.8.1.2). Catalysed by sulfite reductase (NADPH) flavoprotein alpha-component: N008_15435; sulfite reductase (NADPH) hemoprotein beta-component: N008_15430.

Further reactions:
* 3-(Methylthio)propanoate => 3-(Methylthio)propanoyl-CoA. ATP + 3-(Methylthio)propanoate + CoA <=> AMP + Diphosphate + 3-(Methylthio)propanoyl-CoA (R10820, EC 6.2.1.44). Catalysed by 3-(methylthio)propionyl---CoA ligase: N008_14015.
* 3'-Phosphoadenylyl sulfate => Adenylyl sulfate. 3'-Phosphoadenylyl sulfate + H2O <=> Adenylyl sulfate + Orthophosphate (R00508, EC 3.1.3.7). Catalysed by bifunctional oligoribonuclease and PAP phosphatase NrnA: N008_05400.
* Methanethiol => Dimethyl sulfide. S-Adenosyl-L-methionine + Methanethiol <=> S-Adenosyl-L-homocysteine + Dimethyl sulfide (R11546, EC 2.1.1.334). Catalysed by methanethiol S-methyltransferase: N008_20490.
* L-Homoserine => O-Succinyl-L-homoserine. Succinyl-CoA + L-Homoserine <=> CoA + O-Succinyl-L-homoserine (R01777, EC 2.3.1.46). Catalysed by homoserine O-acetyltransferase/O-succinyltransferase: N008_05740.
* Dimethyl sulfone => Methanesulfonic acid. Dimethyl sulfone + 2 Reduced FMN + 2 Oxygen <=> Methanesulfonic acid + Formaldehyde + 2 FMN + 2 H2O (R10203, EC 1.14.14.35). Catalysed by dimethylsulfone monooxygenase: N008_00265.

This pathway is Sulfur metabolism - Hymenobacter sp. APR13.
KEGG pathway hym00920
Class: Metabolism > Energy metabolism

Modules complete in this genome:
* Cysteine biosynthesis, serine => cysteine (M00021)
